Cardiolipin Biosynthesis CL(16:0/18:1(9Z)/18:2(9Z,12Z)/20:4(5Z,8Z,11Z,14Z)) (SMP0280584)

Organism: Mus musculus
Category: Metabolite Pathway / Metabolic

Reactions among these elements
1. Dihydroxyacetone phosphate + NADH => Glycerol 3-phosphate + NAD; enzyme: Glycerol-3-phosphate dehydrogenase [NAD(+)], cytoplasmic (Gpd1)
2. LysoPA(16:0/0:0) + Oleoyl-CoA => PA(16:0/18:1(9Z)) + Coenzyme A; enzyme: 1-Acyl-sn-glycerol-3-phosphate acyltransferase epsilon (Agpat5)
3. Cytidine triphosphate + PA(16:0/18:1(9Z)) => Pyrophosphate + CDP-DG(16:0/18:1(9Z)); enzyme: Phosphatidate cytidylyltransferase 2 (Cds2)
4. CDP-DG(16:0/18:1(9Z)) + Glycerol 3-phosphate => PGP(16:0/18:1(9Z)) + Cytidine monophosphate; enzyme: CDP-diacylglycerol--glycerol-3-phosphate 3-phosphatidyltransferase, mitochondrial (Pgs1)

Proteins
Glycerol-3-phosphate dehydrogenase [NAD(+)], cytoplasmic (Gpd1, P13707); Glycerol-3-phosphate dehydrogenase [NAD(+)], cytoplasmic (Gpd1, Q5DTS5); 1-Acyl-sn-glycerol-3-phosphate acyltransferase epsilon (Agpat5, Q9D1E8); 1-acyl-sn-glycerol-3-phosphate acyltransferase epsilon (Agpat5, Q8CGN6); Phosphatidate cytidylyltransferase 2 (Cds2, Q99L43); Phosphatidate cytidylyltransferase 2 (Cds2, Q6NSU1); CDP-diacylglycerol--glycerol-3-phosphate 3-phosphatidyltransferase, mitochondrial (Pgs1, Q8BHF7); CDP-diacylglycerol--glycerol-3-phosphate 3-phosphatidyltransferase, mitochondrial (Pgs1, Q8R4R7); Phosphatidylglycerophosphatase and protein-tyrosine phosphatase 1 (Ptpmt1, Q66GT5); Phosphatidylglycerophosphatase and protein-tyrosine phosphatase 1 (Ptpmt1, Q9D622); Glycerol-3-phosphate acyltransferase; Cardiolipin synthase

Genes in the diagram
Gpam, Crls1

Metabolites
CDP-DG(16:0/18:1(9Z)); CDP-DG(18:2(9Z,12Z)/20:4(5Z,8Z,11Z,14Z)); CL(16:0/18:1(9Z)/18:2(9Z,12Z)/20:4(5Z,8Z,11Z,14Z)); Coenzyme A; Cytidine monophosphate; Cytidine triphosphate; Dihydroxyacetone phosphate; Glycerol 3-phosphate; Hydrogen Ion; LysoPA(16:0/0:0); NAD; NADH; Oleoyl-CoA; PA(16:0/18:1(9Z)); PG(16:0/16:0); PGP(16:0/18:1(9Z)); Phosphate; Pyrophosphate; Water

Description
Cardiolipin (CL) is an important component of the inner mitochondrial membrane where it constitutes about 20% of the total lipid composition. It is essential for the optimal function of numerous enzymes that are involved in mitochondrial energy metabolism (Wikipedia). Cardiolipin biosynthesis occurs mainly in the mitochondria, but there also exists an alternative synthesis route for CDP-diacylglycerol that takes place in the endoplasmic reticulum. This second route may supplement this pathway. All membrane-localized enzymes are coloured dark green in the image. First, dihydroxyacetone phosphate (or glycerone phosphate) from glycolysis is used by the cytosolic enzyme glycerol-3-phosphate dehydrogenase [NAD(+)] to synthesize sn-glycerol 3-phosphate. Second, the mitochondrial outer membrane enzyme glycerol-3-phosphate acyltransferase esterifies an acyl-group to the sn-1 position of sn-glycerol 3-phosphate to form 1-acyl-sn-glycerol 3-phosphate (lysophosphatidic acid or LPA). Third, the enzyme 1-acyl-sn-glycerol-3-phosphate acyltransferase converts LPA into phosphatidic acid (PA or 1,2-diacyl-sn-glycerol 3-phosphate) by esterifying an acyl-group to the sn-2 position of the glycerol backbone. PA is then transferred to the inner mitochondrial membrane to continue cardiolipin synthesis. Fourth, magnesium-dependent phosphatidate cytidylyltransferase catalyzes the conversion of PA into CDP-diacylglycerol. Fifth, CDP-diacylglycerol--glycerol-3-phosphate 3-phosphatidyltransferase synthesizes phosphatidylglycerophosphate (PGP). Sixth, phosphatidylglycerophosphatase and protein-tyrosine phosphatase dephosphorylates PGP to form phosphatidylglycerol (PG). Last, cardiolipin synthase catalyzes the synthesis of cardiolipin by transferring a phosphatidyl group from a second CDP-diacylglycerol to PG. It requires a divalent metal cation cofactor.

References
PMID 3027100, PMID 3755721, PMID 3015943, PMID 1721057, PMID 16682971, PMID 16141072